One subsystem of blankName (QuantitativeBiology/ai-hackathon-humangem), a genome-scale metabolic model of Homo sapiens: 33 reactions and 16 genes.

reaction | equation | compartment | EC | gene rule | PMID
MAR01847 | H2O + sulfoglycolithocholate -> glycolithocholate + H+ + sulfate | cytosol | 3.1.6.2 | STS | 1606923, 10049998
Cholate:CoA ligase (AMP-forming) | ATP + cholate + CoA -> AMP + choloyl-CoA + PPi | endoplasmic reticulum | 6.2.1.7 | SLC27A5 or SLC27A2 | 10749848, 10884298, 438652
MAR01875 | cholate [extracellular] + GSH [cytosol] + HCO3- [cytosol] <-> cholate [cytosol] + GSH [extracellular] + HCO3- [extracellular] | several | - | SLC7A9 or SLCO1A2 or SLCO1B3 | 11076394, 11076396, 14579113
MAR01880 | cholate [extracellular] + glutathionyl-leukotriene C4 [cytosol] + HCO3- [cytosol] <-> cholate [cytosol] + glutathionyl-leukotriene C4 [extracellular] + HCO3- [extracellular] | several | - | SLC7A9 or SLCO1A2 or SLCO1B3 | 11076394, 11076396, 14579113
MAR01881 | cholate [extracellular] + HCO3- [cytosol] + S-glutathionyl-2-4-dinitrobenzene [cytosol] <-> cholate [cytosol] + HCO3- [extracellular] + S-glutathionyl-2-4-dinitrobenzene [extracellular] | several | - | SLC7A9 or SLCO1A2 or SLCO1B3 | 11076394, 11076396, 14579113
MAR01882 | cholate [extracellular] + HCO3- [cytosol] + S-glutathionyl-ethacrynic acid [cytosol] <-> cholate [cytosol] + HCO3- [extracellular] + S-glutathionyl-ethacrynic acid [extracellular] | several | - | SLC7A9 or SLCO1A2 or SLCO1B3 | 11076394, 11076396, 14579113
MAR01876 | glycocholate [extracellular] + GSH [cytosol] + HCO3- [cytosol] <-> glycocholate [cytosol] + GSH [extracellular] + HCO3- [extracellular] | several | - | SLC7A9 or SLCO1A2 or SLCO1B3 | 11076394, 11076396, 14579113
MAR01868 | ATP [cytosol] + glycocholate [cytosol] + H2O [cytosol] -> ADP [cytosol] + glycocholate [extracellular] + H+ [cytosol] + Pi [cytosol] | several | - | ABCB11 or ABCC3 or ABCC4 or SLC51A or SLC51B or ABCC11 | 12663868, 17404808, 11076396
MAR01862 | glycocholate [extracellular] + Na+ [extracellular] -> glycocholate [cytosol] + Na+ [cytosol] | several | - | SLC10A1 or SLC10A2 | 15297262
MAR01883 | glutathionyl-leukotriene C4 [cytosol] + glycocholate [extracellular] + HCO3- [cytosol] <-> glutathionyl-leukotriene C4 [extracellular] + glycocholate [cytosol] + HCO3- [extracellular] | several | - | SLC7A9 or SLCO1A2 or SLCO1B3 | 11076394, 11076396, 14579113
MAR01886 | chenodiol [extracellular] + glutathionyl-leukotriene C4 [cytosol] + HCO3- [cytosol] <-> chenodiol [cytosol] + glutathionyl-leukotriene C4 [extracellular] + HCO3- [extracellular] | several | - | SLC7A9 or SLCO1A2 or SLCO1B3 | 11076394, 11076396, 14579113
MAR01853 | ATP [cytosol] + chenodiol [cytosol] + H2O [cytosol] -> ADP [cytosol] + chenodiol [extracellular] + H+ [cytosol] + Pi [cytosol] | several | - | ABCC2 or ABCC1 | 14716480, 15209530, 15297262
MAR01864 | chenodiol [extracellular] + 2 Na+ [extracellular] -> chenodiol [cytosol] + 2 Na+ [cytosol] | several | - | SLC10A1 or SLC10A2 | 11076396, 11819755, 17404808, 6384004
MAR01887 | chenodiol [extracellular] + HCO3- [cytosol] + S-glutathionyl-2-4-dinitrobenzene [cytosol] <-> chenodiol [cytosol] + HCO3- [extracellular] + S-glutathionyl-2-4-dinitrobenzene [extracellular] | several | - | SLC7A9 or SLCO1A2 or SLCO1B3 | 11076394, 11076396, 14579113
MAR01888 | chenodiol [extracellular] + HCO3- [cytosol] + S-glutathionyl-ethacrynic acid [cytosol] <-> chenodiol [cytosol] + HCO3- [extracellular] + S-glutathionyl-ethacrynic acid [extracellular] | several | - | SLC7A9 or SLCO1A2 or SLCO1B3 | 11076394, 11076396, 14579113
MAR01877 | GSH [cytosol] + HCO3- [cytosol] + taurocholate [extracellular] <-> GSH [extracellular] + HCO3- [extracellular] + taurocholate [cytosol] | several | - | SLC7A9 or SLCO1A2 or SLCO1B3 | 11076394, 11076396, 14579113
MAR01879 | GSH [cytosol] + HCO3- [cytosol] + taurochenodeoxycholate [extracellular] <-> GSH [extracellular] + HCO3- [extracellular] + taurochenodeoxycholate [cytosol] | several | - | SLC7A9 or SLCO1A2 or SLCO1B3 | 11076394, 11076396, 14579113
MAR01884 | glycocholate [extracellular] + HCO3- [cytosol] + S-glutathionyl-2-4-dinitrobenzene [cytosol] <-> glycocholate [cytosol] + HCO3- [extracellular] + S-glutathionyl-2-4-dinitrobenzene [extracellular] | several | - | SLC7A9 or SLCO1A2 or SLCO1B3 | 11076394, 11076396, 14579113
MAR01885 | glycocholate [extracellular] + HCO3- [cytosol] + S-glutathionyl-ethacrynic acid [cytosol] <-> glycocholate [cytosol] + HCO3- [extracellular] + S-glutathionyl-ethacrynic acid [extracellular] | several | - | SLC7A9 or SLCO1A2 or SLCO1B3 | 11076394, 11076396, 14579113
MAR01889 | glutathionyl-leukotriene C4 [cytosol] + HCO3- [cytosol] + taurocholate [extracellular] <-> glutathionyl-leukotriene C4 [extracellular] + HCO3- [extracellular] + taurocholate [cytosol] | several | - | SLC7A9 or SLCO1A2 or SLCO1B3 | 11076394, 11076396, 14579113
MAR01892 | glutathionyl-leukotriene C4 [cytosol] + HCO3- [cytosol] + taurochenodeoxycholate [extracellular] <-> glutathionyl-leukotriene C4 [extracellular] + HCO3- [extracellular] + taurochenodeoxycholate [cytosol] | several | - | SLC7A9 or SLCO1A2 or SLCO1B3 | 11076394, 11076396, 14579113
MAR01890 | HCO3- [cytosol] + S-glutathionyl-2-4-dinitrobenzene [cytosol] + taurocholate [extracellular] <-> HCO3- [extracellular] + S-glutathionyl-2-4-dinitrobenzene [extracellular] + taurocholate [cytosol] | several | - | SLC7A9 or SLCO1A2 or SLCO1B3 | 11076394, 11076396, 14579113
MAR01891 | HCO3- [cytosol] + S-glutathionyl-ethacrynic acid [cytosol] + taurocholate [extracellular] <-> HCO3- [extracellular] + S-glutathionyl-ethacrynic acid [extracellular] + taurocholate [cytosol] | several | - | SLC7A9 or SLCO1A2 or SLCO1B3 | 11076394, 11076396, 14579113
MAR01893 | HCO3- [cytosol] + S-glutathionyl-2-4-dinitrobenzene [cytosol] + taurochenodeoxycholate [extracellular] <-> HCO3- [extracellular] + S-glutathionyl-2-4-dinitrobenzene [extracellular] + taurochenodeoxycholate [cytosol] | several | - | SLC7A9 or SLCO1A2 or SLCO1B3 | 11076394, 11076396, 14579113
MAR01894 | HCO3- [cytosol] + S-glutathionyl-ethacrynic acid [cytosol] + taurochenodeoxycholate [extracellular] <-> HCO3- [extracellular] + S-glutathionyl-ethacrynic acid [extracellular] + taurochenodeoxycholate [cytosol] | several | - | SLC7A9 or SLCO1A2 or SLCO1B3 | 11076394, 11076396, 14579113
MAR01872 | ATP [cytosol] + H2O [cytosol] + taurochenodeoxycholate [cytosol] -> ADP [cytosol] + H+ [cytosol] + Pi [cytosol] + taurochenodeoxycholate [extracellular] | several | - | ABCB11 or ABCC1 or ABCC3 or ABCC4 or SLC51A or SLC51B | 12663868, 17404808, 11076396
MAR01866 | 2 Na+ [extracellular] + taurochenodeoxycholate [extracellular] -> 2 Na+ [cytosol] + taurochenodeoxycholate [cytosol] | several | - | SLC10A1 or SLC10A2 | 11076396, 11819755, 17404808, 6384004
MAR01870 | ATP [cytosol] + H2O [cytosol] + taurocholate [cytosol] -> ADP [cytosol] + H+ [cytosol] + Pi [cytosol] + taurocholate [extracellular] | several | - | ABCB11 or ABCC3 or ABCC4 or SLC51A or SLC51B or ABCC11 | 12663868, 17404808, 11076396
MAR01865 | 2 Na+ [extracellular] + taurocholate [extracellular] -> 2 Na+ [cytosol] + taurocholate [cytosol] | several | - | SLC10A1 or SLC10A2 | 11076396, 11819755, 17404808, 6384004
MAR01863 | glycocholate [extracellular] + 2 Na+ [extracellular] -> glycocholate [cytosol] + 2 Na+ [cytosol] | several | - | SLC10A1 or SLC10A2 | 11076396, 11819755, 17404808, 6384004
MAR01896 | ATP [cytosol] + bilirubin-bisglucuronoside [cytosol] + H2O [cytosol] -> ADP [cytosol] + bilirubin-bisglucuronoside [extracellular] + H+ [cytosol] + Pi [cytosol] | several | - | ABCC2 or ABCC1 or ABCC3 | 16983557, 16847695
MAR01867 | glycochenodeoxycholate [extracellular] + 2 Na+ [extracellular] -> glycochenodeoxycholate [cytosol] + 2 Na+ [cytosol] | several | - | SLC10A1 or SLC10A2 | 11076396, 11819755, 17404808, 6384004
MAR01874 | ATP [cytosol] + glycochenodeoxycholate [cytosol] + H2O [cytosol] -> ADP [cytosol] + glycochenodeoxycholate [extracellular] + H+ [cytosol] + Pi [cytosol] | several | - | ABCB11 or ABCC3 or ABCC4 or SLC51A or SLC51B | 12663868, 17404808, 11076396

Genes: STS, SLC27A5, SLC27A2, ABCC2, ABCC1, SLC10A1, SLC10A2, ABCB11, ABCC3, ABCC4, SLC51A, SLC51B, ABCC11, SLC7A9, SLCO1A2, SLCO1B3

Subsystem: Bile acid recycling